AGORA2 Enterococcus faecalis ATCC 29212: Folate metabolism
Organism: Enterococcus faecalis ATCC 29212
27 reactions and 30 genes.

reaction | equation | compartment | EC | gene rule | PMID
ADCS: 4-amino-4-deoxychorismate synthase | chorismate + L-glutamine → 4-amino-4-deoxychorismate + L-glutamate | cytosol | 2.6.1.85 | - | -
ADCL: 4-aminobenzoate synthase | 4-amino-4-deoxychorismate → 4-Aminobenzoate + H+ + Pyruvate | cytosol | 4.1.3.38 | WP_002375722.1 | -
DHPS: dihydropteroate synthase | 2-Amino-4-hydroxy-6-hydroxymethyl-7,8-dihydropteridine + 4-Aminobenzoate → Dihydropteroate + H2O | cytosol | 2.5.1.15 | (WP_010713671.1 or BQ6123_RS13770) or WP_025192040.1 | -
DHFS: dihydrofolate synthase | ATP + Dihydropteroate + L-glutamate → ADP + 7,8-Dihydrofolate + H+ + phosphate | cytosol | 6.3.2.12 | 1201292.3.2424_11_19.peg | -
DHFOR2: dihydrofolate reductase | 7,8-Dihydrofolate + NADP+ ⇌ Folate + NADPH | cytosol | 1.5.1.3 | WP_002360302.1 or BQ6123_RS02295 | -
DHFR: Dihydrofolate Reductase | 7,8-Dihydrofolate + H+ + NADPH ⇌ NADP+ + 5,6,7,8-Tetrahydrofolate | cytosol | 1.5.1.3 | 1201292.3.3277_12.peg or 1201292.3.329_12.peg | -
5MTHFGLUNFT: 5-Formyltetrahydrofolate:L-glutamate N-formiminotransferase | 5-formyltetrahydrofolate(2-) + L-glutamate ⇌ H+ + N-Formyl-L-glutamate + 5,6,7,8-Tetrahydrofolate | cytosol | - | BQ6123_RS11810 or WP_002365369.1 | -
FPGS_tm: TetrahydrofolateL-glutamate gamma-ligase (ADP-forming) | ATP + L-glutamate + 5,6,7,8-Tetrahydrofolate → ADP + H+ + phosphate + Tetrahydrofolyl-[Glu](2) | cytosol | 6.3.2.17 | 1201292.3.2424_11_19.peg | -
FTHFL: Formate-Tetrahydrofolate Ligase | ATP + Formate + 5,6,7,8-Tetrahydrofolate → 10-Formyltetrahydrofolate + ADP + phosphate | cytosol | 6.3.2.17 | WP_075578533.1 or BQ6123_RS03030 | -
FPGS7: Folylpolyglutamate Synthetase (10Fthf) | 10-Formyltetrahydrofolate + ATP + 4 L-glutamate → 10-formyltetrahydrofolate-[Glu](5) + ADP + 3 H2O + H+ + phosphate | cytosol | 6.3.2.17 | BQ6123_RS12230 and BQ6123_RS12230 | -
MTHFC: Methenyltetrahydrofolate Cyclohydrolase | H2O + 5,10-Methenyltetrahydrofolate ⇌ 10-Formyltetrahydrofolate + H+ | cytosol | 3.5.4.9 | (BQ6123_RS03030 or WP_075578533.1) or (BQ6123_RS05170 and BQ6123_RS05170) | -
GLUFORT: Glutamate formiminotransferase (EC 2.1.2.5) @ Glutamate formyltransferase | 5-Formiminotetrahydrofolate + L-glutamate ⇌ N-Formimidoyl-L-glutamate + H+ + 5,6,7,8-Tetrahydrofolate | cytosol | 2.1.2.5 | BQ6123_RS11810 or WP_002365369.1 | -
GLYCL: Glycine Cleavage System | Glycine + NAD+ + 5,6,7,8-Tetrahydrofolate → CO2 + 5,10-Methylenetetrahydrofolate + NADH + Ammonium | cytosol | 2.1.2.10 | BQ6123_RS03310 or WP_002366811.1 | -
MTHFD: Methylenetetrahydrofolate Dehydrogenase (NADP) | 5,10-Methylenetetrahydrofolate + NADP+ ⇌ 5,10-Methenyltetrahydrofolate + NADPH | cytosol | 1.5.1.5 | BQ6123_RS05170 and BQ6123_RS05170 | -
FOMETR: aminomethyltransferase | 5-formyltetrahydrofolate(2-) + H+ ⇌ H2O + 5,10-Methenyltetrahydrofolate | cytosol | - | WP_002366811.1 or BQ6123_RS03310 | -
THFHL: rxn03005 | N2-Formyl-N1-(5-phospho-D-ribosyl)glycinamide + 2 H+ + 5,6,7,8-Tetrahydrofolate ⇌ N1-(5-Phospho-D-ribosyl)glycinamide + H2O + 5,10-Methenyltetrahydrofolate | cytosol | - | BQ6123_RS03310 or WP_002366811.1 | -
r0792: 5-Methyltetrahydrofolate:NAD+ Oxidoreductase / Ec:1.5.1.20 | 5-Methyltetrahydrofolate + NAD+ ⇌ 2 H+ + 5,10-Methylenetetrahydrofolate + NADH | cytosol | 1.5.1.20 | - | -
FOLD3: dihydropteroate synthase | 2-Amino-4-hydroxy-6-hydroxymethyl-7,8-dihydropteridine diphosphate + 4-Aminobenzoate → Dihydropteroate + Diphosphate | cytosol | 2.5.1.15 | 1201292.3.1022.peg | -
AKP1: alkaline phosphatase (Dihydroneopterin) | 7,8-dihydroneopterin 3-triphosphate(4-) + 3 H2O → Dihydroneopterin + 2 H+ + 3 phosphate | cytosol | 3.1.3.1 | BQ6123_RS12640 or WP_075578764.1 or WP_002360109.1 | -
DHNPA: dihydroneopterin aldolase | Dihydroneopterin → 2-Amino-4-hydroxy-6-hydroxymethyl-7,8-dihydropteridine + glycolaldehyde | cytosol | 4.1.2.25 | 1201292.3.1018_7.peg | -
HPPK: 2-amino-4-hydroxy-6-hydroxymethyldihydropteridine diphosphokinase | 2-Amino-4-hydroxy-6-hydroxymethyl-7,8-dihydropteridine + ATP → 2-Amino-4-hydroxy-6-hydroxymethyl-7,8-dihydropteridine diphosphate + AMP + H+ | cytosol | 2.7.6.3 | 1201292.3.1019.peg | -
DAPMDH: Meso-diaminopimelate D-dehydrogenase | meso-2,6-Diaminoheptanedioate + H2O + NADP+ ⇌ H+ + L-2-Amino-6-oxopimelate + NADPH + Ammonium | cytosol | 1.4.1.16 | 1201292.3.416.peg or 1201292.3.417.peg | -
FTHFCL: 5-Formethyltetrahydrofolate Cyclo-Ligase | 5-formyltetrahydrofolate(2-) + ATP → ADP + 5,10-Methenyltetrahydrofolate + phosphate | cytosol | 6.3.3.2 | WP_075578798.1 or BQ6123_RS13610 | -
r0120: GTP 7, 8-8, 9-Dihydrolase | GTP + H2O → Formamidopyrimidine nucleoside triphosphate | cytosol | 3.5.4.16 | BQ6123_RS13760 or (WP_002380192.1 or BQ6123_RS00865) | -
r0775: Formamidopyrimidine Nucleoside Triphosphate 7, 8-8, 9-Dihydrolase | Formamidopyrimidine nucleoside triphosphate + H2O → 2,5-Diaminopyrimidine nucleoside triphosphate + Formate + H+ | cytosol | 3.5.4.16 | BQ6123_RS13760 or (WP_002380192.1 or BQ6123_RS00865) | -
r0777: GTP 7, 8-8, 9-Dihydrolase | 2,5-Diaminopyrimidine nucleoside triphosphate → 2,5-Diamino-6-(5-triphosphoryl-3,4-trihydroxy-2-oxopentyl)- amino-4-oxopyrimidine | cytosol | 3.5.4.16 | BQ6123_RS13760 or (BQ6123_RS00865 or WP_002380192.1) | -
r0708: 2-Amino-4-Hydroxy-6- (Erythro-1, 2, 3-Trihydroxypropyl) Dihydropteridine Triphosphate 7, 8-8, 9-Dihydrolase | 7,8-dihydroneopterin 3-triphosphate(4-) + H2O → 2,5-Diamino-6-(5-triphosphoryl-3,4-trihydroxy-2-oxopentyl)- amino-4-oxopyrimidine | cytosol | 3.5.4.16 | BQ6123_RS13760 or (WP_002380192.1 or BQ6123_RS00865) | -

Genes: BQ6123_RS11810, WP_002365369.1, WP_002375722.1, BQ6123_RS12640, WP_075578764.1, WP_002360109.1, 1201292.3.416.peg, 1201292.3.417.peg, WP_002360302.1, BQ6123_RS02295, 1201292.3.3277_12.peg, 1201292.3.329_12.peg, 1201292.3.2424_11_19.peg, 1201292.3.1018_7.peg, WP_010713671.1, BQ6123_RS13770, WP_025192040.1, 1201292.3.1022.peg, WP_002366811.1, BQ6123_RS03310, BQ6123_RS12230, WP_075578798.1, BQ6123_RS13610, WP_075578533.1, BQ6123_RS03030, 1201292.3.1019.peg, BQ6123_RS05170, BQ6123_RS13760, WP_002380192.1, BQ6123_RS00865